Merged_Matrix_Aarash_Sampling (opencobra/cobratoolbox): Reactions with no subsystem (part 80 of 165)
Organism: Escherichia coli str. K-12 substr. MG1655
21493 reactions and 207 genes.

reaction | equation | compartment | EC | gene rule | PMID
tl_elo_b3783_24_rib1 | 10032 EF-G.GTP + 576 EF-Tu.GTP.ala1-tRNA + 168 EF-Tu.GTP.ala2-tRNA + 720 EF-Tu.GTP.arg1-tRNA + 504 EF-Tu.GTP.asn1-tRNA + 552 EF-Tu.GTP.asp1-tRNA + 24 EF-Tu.GTP.cysT-tRNA + 240 EF-Tu.GTP.gln1-tRNA + 24 EF-Tu.GTP.gln2-tRNA + 864 EF-Tu.GTP.glu1-tRNA + 648 EF-Tu.GTP.gly1-tRNA + 24 EF-Tu.GTP.glyT-tRNA + 24 EF-Tu.GTP.glyU-tRNA + 192 EF-Tu.GTP.hisR-tRNA + 720 EF-Tu.GTP.ile1-tRNA + 24 EF-Tu.GTP.ile2-tRNA + 672 EF-Tu.GTP.leu1-tRNA + 48 EF-Tu.GTP.leu2-tRNA + 264 EF-Tu.GTP.leuU-tRNA + 72 EF-Tu.GTP.leuZ-tRNA + 672 EF-Tu.GTP.lys1-tRNA + 360 EF-Tu.GTP.met1-tRNA + 384 EF-Tu.GTP.phe1-tRNA + 288 EF-Tu.GTP.pro1-tRNA + 96 EF-Tu.GTP.pro2-tRNA + 24 EF-Tu.GTP.proL-tRNA + 96 EF-Tu.GTP.ser1-tRNA + 216 EF-Tu.GTP.ser2-tRNA + 72 EF-Tu.GTP.serT-tRNA + 120 EF-Tu.GTP.serV-tRNA + 312 EF-Tu.GTP.thr1-tRNA + 144 EF-Tu.GTP.thr2-tRNA + 72 EF-Tu.GTP.thr3-tRNA + 24 EF-Tu.GTP.thrU-tRNA + 24 EF-Tu.GTP.trpT-tRNA + 168 EF-Tu.GTP.tyr1-tRNA + 240 EF-Tu.GTP.val1-tRNA + 24 EF-Tu.GTP.val2-tRNA + 336 EF-Tu.GTP.val3-tRNA + 50160 mg2 + rib_ini_b3783_24 → rib_70_elo1_b3783_24_cplx | several | - | - | -
tl_elo_b3783_24_rib2 | 10008 H2O + rib_70_elo1_b3783_24_cplx → 10008 EF-G.GDP + 10008 EF-Tu.GDP + 576 ala1_tRNA + 168 ala2_tRNA + 720 arg1_tRNA + 504 asn1_tRNA + 552 asp1_tRNA + 24 cysT_tRNA + 24 fmet_tRNA + 240 gln1_tRNA + 24 gln2_tRNA + 864 glu1_tRNA + 648 gly1_tRNA + 24 glyT_tRNA + 24 glyU_tRNA + 20016 H+ + 192 hisR_tRNA + 720 ile1_tRNA + 24 ile2_tRNA + 672 leu1_tRNA + 48 leu2_tRNA + 264 leuU_tRNA + 72 leuZ_tRNA + 672 lys1_tRNA + 360 met1_tRNA + 50160 mg2 + 384 phe1_tRNA + 20016 Phosphate + 288 pro1_tRNA + 96 pro2_tRNA + 24 proL_tRNA + rib_70_elo2_b3783_24_cplx + 96 ser1_tRNA + 216 ser2_tRNA + 48 serT_tRNA + 120 serV_tRNA + 312 thr1_tRNA + 144 thr2_tRNA + 72 thr3_tRNA + 24 thrU_tRNA + 24 trpT_tRNA + 168 tyr1_tRNA + 240 val1_tRNA + 24 val2_tRNA + 336 val3_tRNA | several | - | - | -
tl_elo_b3809_16_rib1 | 4368 EF-G.GTP + 240 EF-Tu.GTP.ala1-tRNA + 144 EF-Tu.GTP.ala2-tRNA + 304 EF-Tu.GTP.arg1-tRNA + 32 EF-Tu.GTP.argX-tRNA + 176 EF-Tu.GTP.asn1-tRNA + 256 EF-Tu.GTP.asp1-tRNA + 96 EF-Tu.GTP.cysT-tRNA + 112 EF-Tu.GTP.gln1-tRNA + 48 EF-Tu.GTP.gln2-tRNA + 288 EF-Tu.GTP.glu1-tRNA + 272 EF-Tu.GTP.gly1-tRNA + 64 EF-Tu.GTP.glyT-tRNA + 80 EF-Tu.GTP.glyU-tRNA + 144 EF-Tu.GTP.hisR-tRNA + 176 EF-Tu.GTP.ile1-tRNA + 192 EF-Tu.GTP.leu1-tRNA + 16 EF-Tu.GTP.leu2-tRNA + 64 EF-Tu.GTP.leuU-tRNA + 16 EF-Tu.GTP.leuW-tRNA + 48 EF-Tu.GTP.leuZ-tRNA + 112 EF-Tu.GTP.lys1-tRNA + 128 EF-Tu.GTP.met1-tRNA + 224 EF-Tu.GTP.phe1-tRNA + 144 EF-Tu.GTP.pro1-tRNA + 48 EF-Tu.GTP.pro2-tRNA + 32 EF-Tu.GTP.proL-tRNA + 16 EF-Tu.GTP.ser1-tRNA + 32 EF-Tu.GTP.ser3-tRNA + 16 EF-Tu.GTP.serT-tRNA + 64 EF-Tu.GTP.serV-tRNA + 112 EF-Tu.GTP.thr1-tRNA + 16 EF-Tu.GTP.thr2-tRNA + 32 EF-Tu.GTP.thr3-tRNA + 16 EF-Tu.GTP.thrU-tRNA + 16 EF-Tu.GTP.trpT-tRNA + 96 EF-Tu.GTP.tyr1-tRNA + 256 EF-Tu.GTP.val1-tRNA + 144 EF-Tu.GTP.val2-tRNA + 96 EF-Tu.GTP.val3-tRNA + 21840 mg2 + rib_ini_b3809_16 → rib_70_elo1_b3809_16_cplx | several | - | - | -
tl_elo_b3809_16_rib2 | 4352 H2O + rib_70_elo1_b3809_16_cplx → 4352 EF-G.GDP + 4352 EF-Tu.GDP + 240 ala1_tRNA + 144 ala2_tRNA + 304 arg1_tRNA + 32 argX_tRNA + 176 asn1_tRNA + 256 asp1_tRNA + 96 cysT_tRNA + 16 fmet_tRNA + 112 gln1_tRNA + 48 gln2_tRNA + 288 glu1_tRNA + 272 gly1_tRNA + 64 glyT_tRNA + 80 glyU_tRNA + 8704 H+ + 144 hisR_tRNA + 176 ile1_tRNA + 192 leu1_tRNA + 16 leu2_tRNA + 64 leuU_tRNA + 48 leuZ_tRNA + 112 lys1_tRNA + 128 met1_tRNA + 21840 mg2 + 224 phe1_tRNA + 8704 Phosphate + 144 pro1_tRNA + 48 pro2_tRNA + 32 proL_tRNA + rib_70_elo2_b3809_16_cplx + 16 ser1_tRNA + 32 ser3_tRNA + 16 serT_tRNA + 64 serV_tRNA + 112 thr1_tRNA + 16 thr2_tRNA + 32 thr3_tRNA + 16 thrU_tRNA + 16 trpT_tRNA + 96 tyr1_tRNA + 256 val1_tRNA + 144 val2_tRNA + 96 val3_tRNA | several | - | - | -
tl_elo_b3809_1_rib1 | 273 EF-G.GTP + 15 EF-Tu.GTP.ala1-tRNA + 9 EF-Tu.GTP.ala2-tRNA + 19 EF-Tu.GTP.arg1-tRNA + 2 EF-Tu.GTP.argX-tRNA + 11 EF-Tu.GTP.asn1-tRNA + 16 EF-Tu.GTP.asp1-tRNA + 6 EF-Tu.GTP.cysT-tRNA + 7 EF-Tu.GTP.gln1-tRNA + 3 EF-Tu.GTP.gln2-tRNA + 18 EF-Tu.GTP.glu1-tRNA + 17 EF-Tu.GTP.gly1-tRNA + 4 EF-Tu.GTP.glyT-tRNA + 5 EF-Tu.GTP.glyU-tRNA + 9 EF-Tu.GTP.hisR-tRNA + 11 EF-Tu.GTP.ile1-tRNA + 12 EF-Tu.GTP.leu1-tRNA + EF-Tu.GTP.leu2-tRNA + 4 EF-Tu.GTP.leuU-tRNA + EF-Tu.GTP.leuW-tRNA + 3 EF-Tu.GTP.leuZ-tRNA + 7 EF-Tu.GTP.lys1-tRNA + 8 EF-Tu.GTP.met1-tRNA + 14 EF-Tu.GTP.phe1-tRNA + 9 EF-Tu.GTP.pro1-tRNA + 3 EF-Tu.GTP.pro2-tRNA + 2 EF-Tu.GTP.proL-tRNA + EF-Tu.GTP.ser1-tRNA + 2 EF-Tu.GTP.ser3-tRNA + EF-Tu.GTP.serT-tRNA + 4 EF-Tu.GTP.serV-tRNA + 7 EF-Tu.GTP.thr1-tRNA + EF-Tu.GTP.thr2-tRNA + 2 EF-Tu.GTP.thr3-tRNA + EF-Tu.GTP.thrU-tRNA + EF-Tu.GTP.trpT-tRNA + 6 EF-Tu.GTP.tyr1-tRNA + 16 EF-Tu.GTP.val1-tRNA + 9 EF-Tu.GTP.val2-tRNA + 6 EF-Tu.GTP.val3-tRNA + 1365 mg2 + rib_ini_b3809_1 → rib_70_elo1_b3809_1_cplx | several | - | - | -
tl_elo_b3809_1_rib2 | 272 H2O + rib_70_elo1_b3809_1_cplx → 272 EF-G.GDP + 272 EF-Tu.GDP + 15 ala1_tRNA + 9 ala2_tRNA + 19 arg1_tRNA + 2 argX_tRNA + 11 asn1_tRNA + 16 asp1_tRNA + 6 cysT_tRNA + fmet_tRNA + 7 gln1_tRNA + 3 gln2_tRNA + 18 glu1_tRNA + 17 gly1_tRNA + 4 glyT_tRNA + 5 glyU_tRNA + 544 H+ + 9 hisR_tRNA + 11 ile1_tRNA + 12 leu1_tRNA + leu2_tRNA + 4 leuU_tRNA + 3 leuZ_tRNA + 7 lys1_tRNA + 8 met1_tRNA + 1365 mg2 + 14 phe1_tRNA + 544 Phosphate + 9 pro1_tRNA + 3 pro2_tRNA + 2 proL_tRNA + rib_70_elo2_b3809_1_cplx + ser1_tRNA + 2 ser3_tRNA + serT_tRNA + 4 serV_tRNA + 7 thr1_tRNA + thr2_tRNA + 2 thr3_tRNA + thrU_tRNA + trpT_tRNA + 6 tyr1_tRNA + 16 val1_tRNA + 9 val2_tRNA + 6 val3_tRNA | several | - | - | -
tl_elo_b3809_8_rib1 | 2184 EF-G.GTP + 120 EF-Tu.GTP.ala1-tRNA + 72 EF-Tu.GTP.ala2-tRNA + 152 EF-Tu.GTP.arg1-tRNA + 16 EF-Tu.GTP.argX-tRNA + 88 EF-Tu.GTP.asn1-tRNA + 128 EF-Tu.GTP.asp1-tRNA + 48 EF-Tu.GTP.cysT-tRNA + 56 EF-Tu.GTP.gln1-tRNA + 24 EF-Tu.GTP.gln2-tRNA + 144 EF-Tu.GTP.glu1-tRNA + 136 EF-Tu.GTP.gly1-tRNA + 32 EF-Tu.GTP.glyT-tRNA + 40 EF-Tu.GTP.glyU-tRNA + 72 EF-Tu.GTP.hisR-tRNA + 88 EF-Tu.GTP.ile1-tRNA + 96 EF-Tu.GTP.leu1-tRNA + 8 EF-Tu.GTP.leu2-tRNA + 32 EF-Tu.GTP.leuU-tRNA + 8 EF-Tu.GTP.leuW-tRNA + 24 EF-Tu.GTP.leuZ-tRNA + 56 EF-Tu.GTP.lys1-tRNA + 64 EF-Tu.GTP.met1-tRNA + 112 EF-Tu.GTP.phe1-tRNA + 72 EF-Tu.GTP.pro1-tRNA + 24 EF-Tu.GTP.pro2-tRNA + 16 EF-Tu.GTP.proL-tRNA + 8 EF-Tu.GTP.ser1-tRNA + 16 EF-Tu.GTP.ser3-tRNA + 8 EF-Tu.GTP.serT-tRNA + 32 EF-Tu.GTP.serV-tRNA + 56 EF-Tu.GTP.thr1-tRNA + 8 EF-Tu.GTP.thr2-tRNA + 16 EF-Tu.GTP.thr3-tRNA + 8 EF-Tu.GTP.thrU-tRNA + 8 EF-Tu.GTP.trpT-tRNA + 48 EF-Tu.GTP.tyr1-tRNA + 128 EF-Tu.GTP.val1-tRNA + 72 EF-Tu.GTP.val2-tRNA + 48 EF-Tu.GTP.val3-tRNA + 10920 mg2 + rib_ini_b3809_8 → rib_70_elo1_b3809_8_cplx | several | - | - | -
tl_elo_b3809_8_rib2 | 2176 H2O + rib_70_elo1_b3809_8_cplx → 2176 EF-G.GDP + 2176 EF-Tu.GDP + 120 ala1_tRNA + 72 ala2_tRNA + 152 arg1_tRNA + 16 argX_tRNA + 88 asn1_tRNA + 128 asp1_tRNA + 48 cysT_tRNA + 8 fmet_tRNA + 56 gln1_tRNA + 24 gln2_tRNA + 144 glu1_tRNA + 136 gly1_tRNA + 32 glyT_tRNA + 40 glyU_tRNA + 4352 H+ + 72 hisR_tRNA + 88 ile1_tRNA + 96 leu1_tRNA + 8 leu2_tRNA + 32 leuU_tRNA + 24 leuZ_tRNA + 56 lys1_tRNA + 64 met1_tRNA + 10920 mg2 + 112 phe1_tRNA + 4352 Phosphate + 72 pro1_tRNA + 24 pro2_tRNA + 16 proL_tRNA + rib_70_elo2_b3809_8_cplx + 8 ser1_tRNA + 16 ser3_tRNA + 8 serT_tRNA + 32 serV_tRNA + 56 thr1_tRNA + 8 thr2_tRNA + 16 thr3_tRNA + 8 thrU_tRNA + 8 trpT_tRNA + 48 tyr1_tRNA + 128 val1_tRNA + 72 val2_tRNA + 48 val3_tRNA | several | - | - | -
tl_elo_b3810_13_rib1 | 3042 EF-G.GTP + 221 EF-Tu.GTP.ala1-tRNA + 65 EF-Tu.GTP.ala2-tRNA + 260 EF-Tu.GTP.arg1-tRNA + 13 EF-Tu.GTP.argX-tRNA + 91 EF-Tu.GTP.asn1-tRNA + 130 EF-Tu.GTP.asp1-tRNA + 104 EF-Tu.GTP.gln1-tRNA + 52 EF-Tu.GTP.gln2-tRNA + 247 EF-Tu.GTP.glu1-tRNA + 78 EF-Tu.GTP.gly1-tRNA + 52 EF-Tu.GTP.glyT-tRNA + 52 EF-Tu.GTP.glyU-tRNA + 130 EF-Tu.GTP.hisR-tRNA + 91 EF-Tu.GTP.ile1-tRNA + 13 EF-Tu.GTP.ile2-tRNA + 234 EF-Tu.GTP.leu1-tRNA + 65 EF-Tu.GTP.leu2-tRNA + 130 EF-Tu.GTP.leuU-tRNA + 26 EF-Tu.GTP.leuW-tRNA + 39 EF-Tu.GTP.leuZ-tRNA + 39 EF-Tu.GTP.lys1-tRNA + 104 EF-Tu.GTP.met1-tRNA + 91 EF-Tu.GTP.phe1-tRNA + 104 EF-Tu.GTP.pro1-tRNA + 13 EF-Tu.GTP.pro2-tRNA + 26 EF-Tu.GTP.proM-tRNA + 13 EF-Tu.GTP.ser2-tRNA + 52 EF-Tu.GTP.ser3-tRNA + 104 EF-Tu.GTP.serV-tRNA + 39 EF-Tu.GTP.thr1-tRNA + 13 EF-Tu.GTP.thr2-tRNA + 26 EF-Tu.GTP.thr3-tRNA + 13 EF-Tu.GTP.thrU-tRNA + 52 EF-Tu.GTP.trpT-tRNA + 65 EF-Tu.GTP.tyr1-tRNA + 117 EF-Tu.GTP.val1-tRNA + 39 EF-Tu.GTP.val2-tRNA + 39 EF-Tu.GTP.val3-tRNA + 15210 mg2 + rib_ini_b3810_13 → rib_70_elo1_b3810_13_cplx | several | - | - | -
tl_elo_b3810_13_rib2 | 3029 H2O + rib_70_elo1_b3810_13_cplx → 3029 EF-G.GDP + 3029 EF-Tu.GDP + 221 ala1_tRNA + 65 ala2_tRNA + 260 arg1_tRNA + 13 argX_tRNA + 91 asn1_tRNA + 130 asp1_tRNA + 13 fmet_tRNA + 104 gln1_tRNA + 52 gln2_tRNA + 247 glu1_tRNA + 78 gly1_tRNA + 52 glyT_tRNA + 52 glyU_tRNA + 6058 H+ + 130 hisR_tRNA + 91 ile1_tRNA + 13 ile2_tRNA + 234 leu1_tRNA + 65 leu2_tRNA + 130 leuU_tRNA + 26 leuW_tRNA + 39 leuZ_tRNA + 39 lys1_tRNA + 104 met1_tRNA + 15210 mg2 + 91 phe1_tRNA + 6058 Phosphate + 104 pro1_tRNA + 13 pro2_tRNA + 26 proM_tRNA + rib_70_elo2_b3810_13_cplx + 13 ser2_tRNA + 52 ser3_tRNA + 104 serV_tRNA + 39 thr1_tRNA + 13 thr2_tRNA + 26 thr3_tRNA + 13 thrU_tRNA + 52 trpT_tRNA + 65 tyr1_tRNA + 104 val1_tRNA + 39 val2_tRNA + 39 val3_tRNA | several | - | - | -
tl_elo_b3810_1_rib1 | 234 EF-G.GTP + 17 EF-Tu.GTP.ala1-tRNA + 5 EF-Tu.GTP.ala2-tRNA + 20 EF-Tu.GTP.arg1-tRNA + EF-Tu.GTP.argX-tRNA + 7 EF-Tu.GTP.asn1-tRNA + 10 EF-Tu.GTP.asp1-tRNA + 8 EF-Tu.GTP.gln1-tRNA + 4 EF-Tu.GTP.gln2-tRNA + 19 EF-Tu.GTP.glu1-tRNA + 6 EF-Tu.GTP.gly1-tRNA + 4 EF-Tu.GTP.glyT-tRNA + 4 EF-Tu.GTP.glyU-tRNA + 10 EF-Tu.GTP.hisR-tRNA + 7 EF-Tu.GTP.ile1-tRNA + EF-Tu.GTP.ile2-tRNA + 18 EF-Tu.GTP.leu1-tRNA + 5 EF-Tu.GTP.leu2-tRNA + 10 EF-Tu.GTP.leuU-tRNA + 2 EF-Tu.GTP.leuW-tRNA + 3 EF-Tu.GTP.leuZ-tRNA + 3 EF-Tu.GTP.lys1-tRNA + 8 EF-Tu.GTP.met1-tRNA + 7 EF-Tu.GTP.phe1-tRNA + 8 EF-Tu.GTP.pro1-tRNA + EF-Tu.GTP.pro2-tRNA + 2 EF-Tu.GTP.proM-tRNA + EF-Tu.GTP.ser2-tRNA + 4 EF-Tu.GTP.ser3-tRNA + 8 EF-Tu.GTP.serV-tRNA + 3 EF-Tu.GTP.thr1-tRNA + EF-Tu.GTP.thr2-tRNA + 2 EF-Tu.GTP.thr3-tRNA + EF-Tu.GTP.thrU-tRNA + 4 EF-Tu.GTP.trpT-tRNA + 5 EF-Tu.GTP.tyr1-tRNA + 9 EF-Tu.GTP.val1-tRNA + 3 EF-Tu.GTP.val2-tRNA + 3 EF-Tu.GTP.val3-tRNA + 1170 mg2 + rib_ini_b3810_1 → rib_70_elo1_b3810_1_cplx | several | - | - | -
tl_elo_b3810_1_rib2 | 233 H2O + rib_70_elo1_b3810_1_cplx → 233 EF-G.GDP + 233 EF-Tu.GDP + 17 ala1_tRNA + 5 ala2_tRNA + 20 arg1_tRNA + argX_tRNA + 7 asn1_tRNA + 10 asp1_tRNA + fmet_tRNA + 8 gln1_tRNA + 4 gln2_tRNA + 19 glu1_tRNA + 6 gly1_tRNA + 4 glyT_tRNA + 4 glyU_tRNA + 466 H+ + 10 hisR_tRNA + 7 ile1_tRNA + ile2_tRNA + 18 leu1_tRNA + 5 leu2_tRNA + 10 leuU_tRNA + 2 leuW_tRNA + 3 leuZ_tRNA + 3 lys1_tRNA + 8 met1_tRNA + 1170 mg2 + 7 phe1_tRNA + 466 Phosphate + 8 pro1_tRNA + pro2_tRNA + 2 proM_tRNA + rib_70_elo2_b3810_1_cplx + ser2_tRNA + 4 ser3_tRNA + 8 serV_tRNA + 3 thr1_tRNA + thr2_tRNA + 2 thr3_tRNA + thrU_tRNA + 4 trpT_tRNA + 5 tyr1_tRNA + 8 val1_tRNA + 3 val2_tRNA + 3 val3_tRNA | several | - | - | -
tl_elo_b3810_6_rib1 | 1404 EF-G.GTP + 102 EF-Tu.GTP.ala1-tRNA + 30 EF-Tu.GTP.ala2-tRNA + 120 EF-Tu.GTP.arg1-tRNA + 6 EF-Tu.GTP.argX-tRNA + 42 EF-Tu.GTP.asn1-tRNA + 60 EF-Tu.GTP.asp1-tRNA + 48 EF-Tu.GTP.gln1-tRNA + 24 EF-Tu.GTP.gln2-tRNA + 114 EF-Tu.GTP.glu1-tRNA + 36 EF-Tu.GTP.gly1-tRNA + 24 EF-Tu.GTP.glyT-tRNA + 24 EF-Tu.GTP.glyU-tRNA + 60 EF-Tu.GTP.hisR-tRNA + 42 EF-Tu.GTP.ile1-tRNA + 6 EF-Tu.GTP.ile2-tRNA + 108 EF-Tu.GTP.leu1-tRNA + 30 EF-Tu.GTP.leu2-tRNA + 60 EF-Tu.GTP.leuU-tRNA + 12 EF-Tu.GTP.leuW-tRNA + 18 EF-Tu.GTP.leuZ-tRNA + 18 EF-Tu.GTP.lys1-tRNA + 48 EF-Tu.GTP.met1-tRNA + 42 EF-Tu.GTP.phe1-tRNA + 48 EF-Tu.GTP.pro1-tRNA + 6 EF-Tu.GTP.pro2-tRNA + 12 EF-Tu.GTP.proM-tRNA + 6 EF-Tu.GTP.ser2-tRNA + 24 EF-Tu.GTP.ser3-tRNA + 48 EF-Tu.GTP.serV-tRNA + 18 EF-Tu.GTP.thr1-tRNA + 6 EF-Tu.GTP.thr2-tRNA + 12 EF-Tu.GTP.thr3-tRNA + 6 EF-Tu.GTP.thrU-tRNA + 24 EF-Tu.GTP.trpT-tRNA + 30 EF-Tu.GTP.tyr1-tRNA + 54 EF-Tu.GTP.val1-tRNA + 18 EF-Tu.GTP.val2-tRNA + 18 EF-Tu.GTP.val3-tRNA + 7020 mg2 + rib_ini_b3810_6 → rib_70_elo1_b3810_6_cplx | several | - | - | -
tl_elo_b3810_6_rib2 | 1398 H2O + rib_70_elo1_b3810_6_cplx → 1398 EF-G.GDP + 1398 EF-Tu.GDP + 102 ala1_tRNA + 30 ala2_tRNA + 120 arg1_tRNA + 6 argX_tRNA + 42 asn1_tRNA + 60 asp1_tRNA + 6 fmet_tRNA + 48 gln1_tRNA + 24 gln2_tRNA + 114 glu1_tRNA + 36 gly1_tRNA + 24 glyT_tRNA + 24 glyU_tRNA + 2796 H+ + 60 hisR_tRNA + 42 ile1_tRNA + 6 ile2_tRNA + 108 leu1_tRNA + 30 leu2_tRNA + 60 leuU_tRNA + 12 leuW_tRNA + 18 leuZ_tRNA + 18 lys1_tRNA + 48 met1_tRNA + 7020 mg2 + 42 phe1_tRNA + 2796 Phosphate + 48 pro1_tRNA + 6 pro2_tRNA + 12 proM_tRNA + rib_70_elo2_b3810_6_cplx + 6 ser2_tRNA + 24 ser3_tRNA + 48 serV_tRNA + 18 thr1_tRNA + 6 thr2_tRNA + 12 thr3_tRNA + 6 thrU_tRNA + 24 trpT_tRNA + 30 tyr1_tRNA + 48 val1_tRNA + 18 val2_tRNA + 18 val3_tRNA | several | - | - | -
tl_elo_b3811_17_rib1 | 5049 EF-G.GTP + 323 EF-Tu.GTP.ala1-tRNA + 102 EF-Tu.GTP.ala2-tRNA + 391 EF-Tu.GTP.arg1-tRNA + 51 EF-Tu.GTP.argX-tRNA + 238 EF-Tu.GTP.asn1-tRNA + 340 EF-Tu.GTP.asp1-tRNA + 17 EF-Tu.GTP.cysT-tRNA + 119 EF-Tu.GTP.gln1-tRNA + 85 EF-Tu.GTP.gln2-tRNA + 255 EF-Tu.GTP.glu1-tRNA + 221 EF-Tu.GTP.gly1-tRNA + 17 EF-Tu.GTP.glyT-tRNA + 85 EF-Tu.GTP.glyU-tRNA + 221 EF-Tu.GTP.hisR-tRNA + 170 EF-Tu.GTP.ile1-tRNA + 34 EF-Tu.GTP.ile2-tRNA + 374 EF-Tu.GTP.leu1-tRNA + 17 EF-Tu.GTP.leu2-tRNA + 238 EF-Tu.GTP.leuU-tRNA + 34 EF-Tu.GTP.leuW-tRNA + 51 EF-Tu.GTP.leuZ-tRNA + 255 EF-Tu.GTP.lys1-tRNA + 102 EF-Tu.GTP.met1-tRNA + 153 EF-Tu.GTP.phe1-tRNA + 119 EF-Tu.GTP.pro1-tRNA + 17 EF-Tu.GTP.proL-tRNA + 17 EF-Tu.GTP.proM-tRNA + 34 EF-Tu.GTP.ser1-tRNA + 51 EF-Tu.GTP.ser2-tRNA + 85 EF-Tu.GTP.ser3-tRNA + 187 EF-Tu.GTP.serV-tRNA + 68 EF-Tu.GTP.thr1-tRNA + 17 EF-Tu.GTP.thr2-tRNA + 51 EF-Tu.GTP.thr3-tRNA + 102 EF-Tu.GTP.trpT-tRNA + 102 EF-Tu.GTP.tyr1-tRNA + 221 EF-Tu.GTP.val1-tRNA + 34 EF-Tu.GTP.val2-tRNA + 51 EF-Tu.GTP.val3-tRNA + 25245 mg2 + rib_ini_b3811_17 → rib_70_elo1_b3811_17_cplx | several | - | - | -
tl_elo_b3811_17_rib2 | 5032 H2O + rib_70_elo1_b3811_17_cplx → 5032 EF-G.GDP + 5032 EF-Tu.GDP + 323 ala1_tRNA + 102 ala2_tRNA + 391 arg1_tRNA + 51 argX_tRNA + 238 asn1_tRNA + 340 asp1_tRNA + 17 cysT_tRNA + 17 fmet_tRNA + 119 gln1_tRNA + 85 gln2_tRNA + 255 glu1_tRNA + 221 gly1_tRNA + 17 glyT_tRNA + 85 glyU_tRNA + 10064 H+ + 221 hisR_tRNA + 170 ile1_tRNA + 34 ile2_tRNA + 374 leu1_tRNA + 17 leu2_tRNA + 238 leuU_tRNA + 34 leuW_tRNA + 51 leuZ_tRNA + 238 lys1_tRNA + 102 met1_tRNA + 25245 mg2 + 153 phe1_tRNA + 10064 Phosphate + 119 pro1_tRNA + 17 proL_tRNA + 17 proM_tRNA + rib_70_elo2_b3811_17_cplx + 34 ser1_tRNA + 51 ser2_tRNA + 85 ser3_tRNA + 187 serV_tRNA + 68 thr1_tRNA + 17 thr2_tRNA + 51 thr3_tRNA + 102 trpT_tRNA + 102 tyr1_tRNA + 221 val1_tRNA + 34 val2_tRNA + 51 val3_tRNA | several | - | - | -
tl_elo_b3811_1_rib1 | 297 EF-G.GTP + 19 EF-Tu.GTP.ala1-tRNA + 6 EF-Tu.GTP.ala2-tRNA + 23 EF-Tu.GTP.arg1-tRNA + 3 EF-Tu.GTP.argX-tRNA + 14 EF-Tu.GTP.asn1-tRNA + 20 EF-Tu.GTP.asp1-tRNA + EF-Tu.GTP.cysT-tRNA + 7 EF-Tu.GTP.gln1-tRNA + 5 EF-Tu.GTP.gln2-tRNA + 15 EF-Tu.GTP.glu1-tRNA + 13 EF-Tu.GTP.gly1-tRNA + EF-Tu.GTP.glyT-tRNA + 5 EF-Tu.GTP.glyU-tRNA + 13 EF-Tu.GTP.hisR-tRNA + 10 EF-Tu.GTP.ile1-tRNA + 2 EF-Tu.GTP.ile2-tRNA + 22 EF-Tu.GTP.leu1-tRNA + EF-Tu.GTP.leu2-tRNA + 14 EF-Tu.GTP.leuU-tRNA + 2 EF-Tu.GTP.leuW-tRNA + 3 EF-Tu.GTP.leuZ-tRNA + 15 EF-Tu.GTP.lys1-tRNA + 6 EF-Tu.GTP.met1-tRNA + 9 EF-Tu.GTP.phe1-tRNA + 7 EF-Tu.GTP.pro1-tRNA + EF-Tu.GTP.proL-tRNA + EF-Tu.GTP.proM-tRNA + 2 EF-Tu.GTP.ser1-tRNA + 3 EF-Tu.GTP.ser2-tRNA + 5 EF-Tu.GTP.ser3-tRNA + 11 EF-Tu.GTP.serV-tRNA + 4 EF-Tu.GTP.thr1-tRNA + EF-Tu.GTP.thr2-tRNA + 3 EF-Tu.GTP.thr3-tRNA + 6 EF-Tu.GTP.trpT-tRNA + 6 EF-Tu.GTP.tyr1-tRNA + 13 EF-Tu.GTP.val1-tRNA + 2 EF-Tu.GTP.val2-tRNA + 3 EF-Tu.GTP.val3-tRNA + 1485 mg2 + rib_ini_b3811_1 → rib_70_elo1_b3811_1_cplx | several | - | - | -
tl_elo_b3811_1_rib2 | 296 H2O + rib_70_elo1_b3811_1_cplx → 296 EF-G.GDP + 296 EF-Tu.GDP + 19 ala1_tRNA + 6 ala2_tRNA + 23 arg1_tRNA + 3 argX_tRNA + 14 asn1_tRNA + 20 asp1_tRNA + cysT_tRNA + fmet_tRNA + 7 gln1_tRNA + 5 gln2_tRNA + 15 glu1_tRNA + 13 gly1_tRNA + glyT_tRNA + 5 glyU_tRNA + 592 H+ + 13 hisR_tRNA + 10 ile1_tRNA + 2 ile2_tRNA + 22 leu1_tRNA + leu2_tRNA + 14 leuU_tRNA + 2 leuW_tRNA + 3 leuZ_tRNA + 14 lys1_tRNA + 6 met1_tRNA + 1485 mg2 + 9 phe1_tRNA + 592 Phosphate + 7 pro1_tRNA + proL_tRNA + proM_tRNA + rib_70_elo2_b3811_1_cplx + 2 ser1_tRNA + 3 ser2_tRNA + 5 ser3_tRNA + 11 serV_tRNA + 4 thr1_tRNA + thr2_tRNA + 3 thr3_tRNA + 6 trpT_tRNA + 6 tyr1_tRNA + 13 val1_tRNA + 2 val2_tRNA + 3 val3_tRNA | several | - | - | -
tl_elo_b3811_8_rib1 | 2376 EF-G.GTP + 152 EF-Tu.GTP.ala1-tRNA + 48 EF-Tu.GTP.ala2-tRNA + 184 EF-Tu.GTP.arg1-tRNA + 24 EF-Tu.GTP.argX-tRNA + 112 EF-Tu.GTP.asn1-tRNA + 160 EF-Tu.GTP.asp1-tRNA + 8 EF-Tu.GTP.cysT-tRNA + 56 EF-Tu.GTP.gln1-tRNA + 40 EF-Tu.GTP.gln2-tRNA + 120 EF-Tu.GTP.glu1-tRNA + 104 EF-Tu.GTP.gly1-tRNA + 8 EF-Tu.GTP.glyT-tRNA + 40 EF-Tu.GTP.glyU-tRNA + 104 EF-Tu.GTP.hisR-tRNA + 80 EF-Tu.GTP.ile1-tRNA + 16 EF-Tu.GTP.ile2-tRNA + 176 EF-Tu.GTP.leu1-tRNA + 8 EF-Tu.GTP.leu2-tRNA + 112 EF-Tu.GTP.leuU-tRNA + 16 EF-Tu.GTP.leuW-tRNA + 24 EF-Tu.GTP.leuZ-tRNA + 120 EF-Tu.GTP.lys1-tRNA + 48 EF-Tu.GTP.met1-tRNA + 72 EF-Tu.GTP.phe1-tRNA + 56 EF-Tu.GTP.pro1-tRNA + 8 EF-Tu.GTP.proL-tRNA + 8 EF-Tu.GTP.proM-tRNA + 16 EF-Tu.GTP.ser1-tRNA + 24 EF-Tu.GTP.ser2-tRNA + 40 EF-Tu.GTP.ser3-tRNA + 88 EF-Tu.GTP.serV-tRNA + 32 EF-Tu.GTP.thr1-tRNA + 8 EF-Tu.GTP.thr2-tRNA + 24 EF-Tu.GTP.thr3-tRNA + 48 EF-Tu.GTP.trpT-tRNA + 48 EF-Tu.GTP.tyr1-tRNA + 104 EF-Tu.GTP.val1-tRNA + 16 EF-Tu.GTP.val2-tRNA + 24 EF-Tu.GTP.val3-tRNA + 11880 mg2 + rib_ini_b3811_8 → rib_70_elo1_b3811_8_cplx | several | - | - | -
tl_elo_b3811_8_rib2 | 2368 H2O + rib_70_elo1_b3811_8_cplx → 2368 EF-G.GDP + 2368 EF-Tu.GDP + 152 ala1_tRNA + 48 ala2_tRNA + 184 arg1_tRNA + 24 argX_tRNA + 112 asn1_tRNA + 160 asp1_tRNA + 8 cysT_tRNA + 8 fmet_tRNA + 56 gln1_tRNA + 40 gln2_tRNA + 120 glu1_tRNA + 104 gly1_tRNA + 8 glyT_tRNA + 40 glyU_tRNA + 4736 H+ + 104 hisR_tRNA + 80 ile1_tRNA + 16 ile2_tRNA + 176 leu1_tRNA + 8 leu2_tRNA + 112 leuU_tRNA + 16 leuW_tRNA + 24 leuZ_tRNA + 112 lys1_tRNA + 48 met1_tRNA + 11880 mg2 + 72 phe1_tRNA + 4736 Phosphate + 56 pro1_tRNA + 8 proL_tRNA + 8 proM_tRNA + rib_70_elo2_b3811_8_cplx + 16 ser1_tRNA + 24 ser2_tRNA + 40 ser3_tRNA + 88 serV_tRNA + 32 thr1_tRNA + 8 thr2_tRNA + 24 thr3_tRNA + 48 trpT_tRNA + 48 tyr1_tRNA + 104 val1_tRNA + 16 val2_tRNA + 24 val3_tRNA | several | - | - | -
tl_elo_b3812_14_rib1 | 3318 EF-G.GTP + 252 EF-Tu.GTP.ala1-tRNA + 70 EF-Tu.GTP.ala2-tRNA + 238 EF-Tu.GTP.arg1-tRNA + 14 EF-Tu.GTP.argU-tRNA + 42 EF-Tu.GTP.argX-tRNA + 112 EF-Tu.GTP.asn1-tRNA + 224 EF-Tu.GTP.asp1-tRNA + 14 EF-Tu.GTP.cysT-tRNA + 84 EF-Tu.GTP.gln1-tRNA + 70 EF-Tu.GTP.gln2-tRNA + 210 EF-Tu.GTP.glu1-tRNA + 98 EF-Tu.GTP.gly1-tRNA + 14 EF-Tu.GTP.glyT-tRNA + 84 EF-Tu.GTP.glyU-tRNA + 98 EF-Tu.GTP.hisR-tRNA + 168 EF-Tu.GTP.ile1-tRNA + 14 EF-Tu.GTP.ile2-tRNA + 196 EF-Tu.GTP.leu1-tRNA + 70 EF-Tu.GTP.leu2-tRNA + 84 EF-Tu.GTP.leuU-tRNA + 42 EF-Tu.GTP.leuZ-tRNA + 84 EF-Tu.GTP.lys1-tRNA + 70 EF-Tu.GTP.met1-tRNA + 154 EF-Tu.GTP.phe1-tRNA + 140 EF-Tu.GTP.pro1-tRNA + 14 EF-Tu.GTP.pro2-tRNA + 14 EF-Tu.GTP.proL-tRNA + 14 EF-Tu.GTP.ser1-tRNA + 14 EF-Tu.GTP.ser2-tRNA + 42 EF-Tu.GTP.ser3-tRNA + 14 EF-Tu.GTP.serT-tRNA + 98 EF-Tu.GTP.serV-tRNA + 126 EF-Tu.GTP.thr1-tRNA + 28 EF-Tu.GTP.thr2-tRNA + 14 EF-Tu.GTP.thr3-tRNA + 70 EF-Tu.GTP.trpT-tRNA + 84 EF-Tu.GTP.tyr1-tRNA + 112 EF-Tu.GTP.val1-tRNA + 14 EF-Tu.GTP.val2-tRNA + 14 EF-Tu.GTP.val3-tRNA + 16590 mg2 + rib_ini_b3812_14 → rib_70_elo1_b3812_14_cplx | several | - | - | -
tl_elo_b3812_14_rib2 | 3304 H2O + rib_70_elo1_b3812_14_cplx → 3304 EF-G.GDP + 3304 EF-Tu.GDP + 252 ala1_tRNA + 70 ala2_tRNA + 238 arg1_tRNA + 14 argU_tRNA + 42 argX_tRNA + 112 asn1_tRNA + 224 asp1_tRNA + 14 cysT_tRNA + 14 fmet_tRNA + 84 gln1_tRNA + 70 gln2_tRNA + 210 glu1_tRNA + 98 gly1_tRNA + 14 glyT_tRNA + 84 glyU_tRNA + 6608 H+ + 98 hisR_tRNA + 168 ile1_tRNA + 196 leu1_tRNA + 70 leu2_tRNA + 84 leuU_tRNA + 42 leuZ_tRNA + 84 lys1_tRNA + 70 met1_tRNA + 16590 mg2 + 154 phe1_tRNA + 6608 Phosphate + 140 pro1_tRNA + 14 pro2_tRNA + 14 proL_tRNA + rib_70_elo2_b3812_14_cplx + 14 ser1_tRNA + 14 ser2_tRNA + 42 ser3_tRNA + 14 serT_tRNA + 98 serV_tRNA + 126 thr1_tRNA + 28 thr2_tRNA + 14 thr3_tRNA + 70 trpT_tRNA + 84 tyr1_tRNA + 112 val1_tRNA + 14 val2_tRNA + 14 val3_tRNA | several | - | - | -
tl_elo_b3812_1_rib1 | 237 EF-G.GTP + 18 EF-Tu.GTP.ala1-tRNA + 5 EF-Tu.GTP.ala2-tRNA + 17 EF-Tu.GTP.arg1-tRNA + EF-Tu.GTP.argU-tRNA + 3 EF-Tu.GTP.argX-tRNA + 8 EF-Tu.GTP.asn1-tRNA + 16 EF-Tu.GTP.asp1-tRNA + EF-Tu.GTP.cysT-tRNA + 6 EF-Tu.GTP.gln1-tRNA + 5 EF-Tu.GTP.gln2-tRNA + 15 EF-Tu.GTP.glu1-tRNA + 7 EF-Tu.GTP.gly1-tRNA + EF-Tu.GTP.glyT-tRNA + 6 EF-Tu.GTP.glyU-tRNA + 7 EF-Tu.GTP.hisR-tRNA + 12 EF-Tu.GTP.ile1-tRNA + EF-Tu.GTP.ile2-tRNA + 14 EF-Tu.GTP.leu1-tRNA + 5 EF-Tu.GTP.leu2-tRNA + 6 EF-Tu.GTP.leuU-tRNA + 3 EF-Tu.GTP.leuZ-tRNA + 6 EF-Tu.GTP.lys1-tRNA + 5 EF-Tu.GTP.met1-tRNA + 11 EF-Tu.GTP.phe1-tRNA + 10 EF-Tu.GTP.pro1-tRNA + EF-Tu.GTP.pro2-tRNA + EF-Tu.GTP.proL-tRNA + EF-Tu.GTP.ser1-tRNA + EF-Tu.GTP.ser2-tRNA + 3 EF-Tu.GTP.ser3-tRNA + EF-Tu.GTP.serT-tRNA + 7 EF-Tu.GTP.serV-tRNA + 9 EF-Tu.GTP.thr1-tRNA + 2 EF-Tu.GTP.thr2-tRNA + EF-Tu.GTP.thr3-tRNA + 5 EF-Tu.GTP.trpT-tRNA + 6 EF-Tu.GTP.tyr1-tRNA + 8 EF-Tu.GTP.val1-tRNA + EF-Tu.GTP.val2-tRNA + EF-Tu.GTP.val3-tRNA + 1185 mg2 + rib_ini_b3812_1 → rib_70_elo1_b3812_1_cplx | several | - | - | -
tl_elo_b3812_1_rib2 | 236 H2O + rib_70_elo1_b3812_1_cplx → 236 EF-G.GDP + 236 EF-Tu.GDP + 18 ala1_tRNA + 5 ala2_tRNA + 17 arg1_tRNA + argU_tRNA + 3 argX_tRNA + 8 asn1_tRNA + 16 asp1_tRNA + cysT_tRNA + fmet_tRNA + 6 gln1_tRNA + 5 gln2_tRNA + 15 glu1_tRNA + 7 gly1_tRNA + glyT_tRNA + 6 glyU_tRNA + 472 H+ + 7 hisR_tRNA + 12 ile1_tRNA + 14 leu1_tRNA + 5 leu2_tRNA + 6 leuU_tRNA + 3 leuZ_tRNA + 6 lys1_tRNA + 5 met1_tRNA + 1185 mg2 + 11 phe1_tRNA + 472 Phosphate + 10 pro1_tRNA + pro2_tRNA + proL_tRNA + rib_70_elo2_b3812_1_cplx + ser1_tRNA + ser2_tRNA + 3 ser3_tRNA + serT_tRNA + 7 serV_tRNA + 9 thr1_tRNA + 2 thr2_tRNA + thr3_tRNA + 5 trpT_tRNA + 6 tyr1_tRNA + 8 val1_tRNA + val2_tRNA + val3_tRNA | several | - | - | -
tl_elo_b3812_7_rib1 | 1659 EF-G.GTP + 126 EF-Tu.GTP.ala1-tRNA + 35 EF-Tu.GTP.ala2-tRNA + 119 EF-Tu.GTP.arg1-tRNA + 7 EF-Tu.GTP.argU-tRNA + 21 EF-Tu.GTP.argX-tRNA + 56 EF-Tu.GTP.asn1-tRNA + 112 EF-Tu.GTP.asp1-tRNA + 7 EF-Tu.GTP.cysT-tRNA + 42 EF-Tu.GTP.gln1-tRNA + 35 EF-Tu.GTP.gln2-tRNA + 105 EF-Tu.GTP.glu1-tRNA + 49 EF-Tu.GTP.gly1-tRNA + 7 EF-Tu.GTP.glyT-tRNA + 42 EF-Tu.GTP.glyU-tRNA + 49 EF-Tu.GTP.hisR-tRNA + 84 EF-Tu.GTP.ile1-tRNA + 7 EF-Tu.GTP.ile2-tRNA + 98 EF-Tu.GTP.leu1-tRNA + 35 EF-Tu.GTP.leu2-tRNA + 42 EF-Tu.GTP.leuU-tRNA + 21 EF-Tu.GTP.leuZ-tRNA + 42 EF-Tu.GTP.lys1-tRNA + 35 EF-Tu.GTP.met1-tRNA + 77 EF-Tu.GTP.phe1-tRNA + 70 EF-Tu.GTP.pro1-tRNA + 7 EF-Tu.GTP.pro2-tRNA + 7 EF-Tu.GTP.proL-tRNA + 7 EF-Tu.GTP.ser1-tRNA + 7 EF-Tu.GTP.ser2-tRNA + 21 EF-Tu.GTP.ser3-tRNA + 7 EF-Tu.GTP.serT-tRNA + 49 EF-Tu.GTP.serV-tRNA + 63 EF-Tu.GTP.thr1-tRNA + 14 EF-Tu.GTP.thr2-tRNA + 7 EF-Tu.GTP.thr3-tRNA + 35 EF-Tu.GTP.trpT-tRNA + 42 EF-Tu.GTP.tyr1-tRNA + 56 EF-Tu.GTP.val1-tRNA + 7 EF-Tu.GTP.val2-tRNA + 7 EF-Tu.GTP.val3-tRNA + 8295 mg2 + rib_ini_b3812_7 → rib_70_elo1_b3812_7_cplx | several | - | - | -
tl_elo_b3812_7_rib2 | 1652 H2O + rib_70_elo1_b3812_7_cplx → 1652 EF-G.GDP + 1652 EF-Tu.GDP + 126 ala1_tRNA + 35 ala2_tRNA + 119 arg1_tRNA + 7 argU_tRNA + 21 argX_tRNA + 56 asn1_tRNA + 112 asp1_tRNA + 7 cysT_tRNA + 7 fmet_tRNA + 42 gln1_tRNA + 35 gln2_tRNA + 105 glu1_tRNA + 49 gly1_tRNA + 7 glyT_tRNA + 42 glyU_tRNA + 3304 H+ + 49 hisR_tRNA + 84 ile1_tRNA + 98 leu1_tRNA + 35 leu2_tRNA + 42 leuU_tRNA + 21 leuZ_tRNA + 42 lys1_tRNA + 35 met1_tRNA + 8295 mg2 + 77 phe1_tRNA + 3304 Phosphate + 70 pro1_tRNA + 7 pro2_tRNA + 7 proL_tRNA + rib_70_elo2_b3812_7_cplx + 7 ser1_tRNA + 7 ser2_tRNA + 21 ser3_tRNA + 7 serT_tRNA + 49 serV_tRNA + 63 thr1_tRNA + 14 thr2_tRNA + 7 thr3_tRNA + 35 trpT_tRNA + 42 tyr1_tRNA + 56 val1_tRNA + 7 val2_tRNA + 7 val3_tRNA | several | - | - | -
tl_elo_b3829_1_rib1 | 752 EF-G.GTP + 60 EF-Tu.GTP.ala1-tRNA + 17 EF-Tu.GTP.ala2-tRNA + 47 EF-Tu.GTP.arg1-tRNA + EF-Tu.GTP.argX-tRNA + 25 EF-Tu.GTP.asn1-tRNA + 50 EF-Tu.GTP.asp1-tRNA + 7 EF-Tu.GTP.cysT-tRNA + 21 EF-Tu.GTP.gln1-tRNA + 13 EF-Tu.GTP.gln2-tRNA + 52 EF-Tu.GTP.glu1-tRNA + 34 EF-Tu.GTP.gly1-tRNA + 5 EF-Tu.GTP.glyT-tRNA + 7 EF-Tu.GTP.glyU-tRNA + 19 EF-Tu.GTP.hisR-tRNA + 38 EF-Tu.GTP.ile1-tRNA + 2 EF-Tu.GTP.ile2-tRNA + 64 EF-Tu.GTP.leu1-tRNA + 9 EF-Tu.GTP.leu2-tRNA + 10 EF-Tu.GTP.leuU-tRNA + 2 EF-Tu.GTP.leuW-tRNA + EF-Tu.GTP.leuZ-tRNA + 36 EF-Tu.GTP.lys1-tRNA + 8 EF-Tu.GTP.met1-tRNA + 21 EF-Tu.GTP.phe1-tRNA + 21 EF-Tu.GTP.pro1-tRNA + 6 EF-Tu.GTP.pro2-tRNA + 3 EF-Tu.GTP.proL-tRNA + 7 EF-Tu.GTP.proM-tRNA + 5 EF-Tu.GTP.ser1-tRNA + 4 EF-Tu.GTP.ser2-tRNA + 8 EF-Tu.GTP.ser3-tRNA + 14 EF-Tu.GTP.serV-tRNA + 24 EF-Tu.GTP.thr1-tRNA + 3 EF-Tu.GTP.thr2-tRNA + 12 EF-Tu.GTP.thr3-tRNA + 2 EF-Tu.GTP.thrU-tRNA + 23 EF-Tu.GTP.trpT-tRNA + 18 EF-Tu.GTP.tyr1-tRNA + 35 EF-Tu.GTP.val1-tRNA + 9 EF-Tu.GTP.val2-tRNA + 9 EF-Tu.GTP.val3-tRNA + 3760 mg2 + rib_ini_b3829_1 → rib_70_elo1_b3829_1_cplx | several | - | - | -
tl_elo_b3829_1_rib2 | 751 H2O + rib_70_elo1_b3829_1_cplx → 751 EF-G.GDP + 751 EF-Tu.GDP + 60 ala1_tRNA + 17 ala2_tRNA + 47 arg1_tRNA + argX_tRNA + 25 asn1_tRNA + 50 asp1_tRNA + 7 cysT_tRNA + fmet_tRNA + 21 gln1_tRNA + 13 gln2_tRNA + 52 glu1_tRNA + 34 gly1_tRNA + 5 glyT_tRNA + 6 glyU_tRNA + 1502 H+ + 19 hisR_tRNA + 38 ile1_tRNA + 2 ile2_tRNA + 64 leu1_tRNA + 9 leu2_tRNA + 10 leuU_tRNA + 2 leuW_tRNA + leuZ_tRNA + 36 lys1_tRNA + 8 met1_tRNA + 3760 mg2 + 21 phe1_tRNA + 1502 Phosphate + 21 pro1_tRNA + 6 pro2_tRNA + 3 proL_tRNA + 7 proM_tRNA + rib_70_elo2_b3829_1_cplx + 5 ser1_tRNA + 4 ser2_tRNA + 8 ser3_tRNA + 14 serV_tRNA + 24 thr1_tRNA + 3 thr2_tRNA + 12 thr3_tRNA + 2 thrU_tRNA + 23 trpT_tRNA + 18 tyr1_tRNA + 35 val1_tRNA + 9 val2_tRNA + 9 val3_tRNA | several | - | - | -
tl_elo_b3829_22_rib1 | 16544 EF-G.GTP + 1320 EF-Tu.GTP.ala1-tRNA + 374 EF-Tu.GTP.ala2-tRNA + 1034 EF-Tu.GTP.arg1-tRNA + 22 EF-Tu.GTP.argX-tRNA + 550 EF-Tu.GTP.asn1-tRNA + 1100 EF-Tu.GTP.asp1-tRNA + 154 EF-Tu.GTP.cysT-tRNA + 462 EF-Tu.GTP.gln1-tRNA + 286 EF-Tu.GTP.gln2-tRNA + 1144 EF-Tu.GTP.glu1-tRNA + 748 EF-Tu.GTP.gly1-tRNA + 110 EF-Tu.GTP.glyT-tRNA + 154 EF-Tu.GTP.glyU-tRNA + 418 EF-Tu.GTP.hisR-tRNA + 836 EF-Tu.GTP.ile1-tRNA + 44 EF-Tu.GTP.ile2-tRNA + 1408 EF-Tu.GTP.leu1-tRNA + 198 EF-Tu.GTP.leu2-tRNA + 220 EF-Tu.GTP.leuU-tRNA + 44 EF-Tu.GTP.leuW-tRNA + 22 EF-Tu.GTP.leuZ-tRNA + 792 EF-Tu.GTP.lys1-tRNA + 176 EF-Tu.GTP.met1-tRNA + 462 EF-Tu.GTP.phe1-tRNA + 462 EF-Tu.GTP.pro1-tRNA + 132 EF-Tu.GTP.pro2-tRNA + 66 EF-Tu.GTP.proL-tRNA + 154 EF-Tu.GTP.proM-tRNA + 110 EF-Tu.GTP.ser1-tRNA + 88 EF-Tu.GTP.ser2-tRNA + 176 EF-Tu.GTP.ser3-tRNA + 308 EF-Tu.GTP.serV-tRNA + 528 EF-Tu.GTP.thr1-tRNA + 66 EF-Tu.GTP.thr2-tRNA + 264 EF-Tu.GTP.thr3-tRNA + 44 EF-Tu.GTP.thrU-tRNA + 506 EF-Tu.GTP.trpT-tRNA + 396 EF-Tu.GTP.tyr1-tRNA + 770 EF-Tu.GTP.val1-tRNA + 198 EF-Tu.GTP.val2-tRNA + 198 EF-Tu.GTP.val3-tRNA + 82720 mg2 + rib_ini_b3829_22 → rib_70_elo1_b3829_22_cplx | several | - | - | -
tl_elo_b3829_22_rib2 | 16522 H2O + rib_70_elo1_b3829_22_cplx → 16522 EF-G.GDP + 16522 EF-Tu.GDP + 1320 ala1_tRNA + 374 ala2_tRNA + 1034 arg1_tRNA + 22 argX_tRNA + 550 asn1_tRNA + 1100 asp1_tRNA + 154 cysT_tRNA + 22 fmet_tRNA + 462 gln1_tRNA + 286 gln2_tRNA + 1144 glu1_tRNA + 748 gly1_tRNA + 110 glyT_tRNA + 132 glyU_tRNA + 33044 H+ + 418 hisR_tRNA + 836 ile1_tRNA + 44 ile2_tRNA + 1408 leu1_tRNA + 198 leu2_tRNA + 220 leuU_tRNA + 44 leuW_tRNA + 22 leuZ_tRNA + 792 lys1_tRNA + 176 met1_tRNA + 82720 mg2 + 462 phe1_tRNA + 33044 Phosphate + 462 pro1_tRNA + 132 pro2_tRNA + 66 proL_tRNA + 154 proM_tRNA + rib_70_elo2_b3829_22_cplx + 110 ser1_tRNA + 88 ser2_tRNA + 176 ser3_tRNA + 308 serV_tRNA + 528 thr1_tRNA + 66 thr2_tRNA + 264 thr3_tRNA + 44 thrU_tRNA + 506 trpT_tRNA + 396 tyr1_tRNA + 770 val1_tRNA + 198 val2_tRNA + 198 val3_tRNA | several | - | - | -
tl_elo_b3829_44_rib1 | 33088 EF-G.GTP + 2640 EF-Tu.GTP.ala1-tRNA + 748 EF-Tu.GTP.ala2-tRNA + 2068 EF-Tu.GTP.arg1-tRNA + 44 EF-Tu.GTP.argX-tRNA + 1100 EF-Tu.GTP.asn1-tRNA + 2200 EF-Tu.GTP.asp1-tRNA + 308 EF-Tu.GTP.cysT-tRNA + 924 EF-Tu.GTP.gln1-tRNA + 572 EF-Tu.GTP.gln2-tRNA + 2288 EF-Tu.GTP.glu1-tRNA + 1496 EF-Tu.GTP.gly1-tRNA + 220 EF-Tu.GTP.glyT-tRNA + 308 EF-Tu.GTP.glyU-tRNA + 836 EF-Tu.GTP.hisR-tRNA + 1672 EF-Tu.GTP.ile1-tRNA + 88 EF-Tu.GTP.ile2-tRNA + 2816 EF-Tu.GTP.leu1-tRNA + 396 EF-Tu.GTP.leu2-tRNA + 440 EF-Tu.GTP.leuU-tRNA + 88 EF-Tu.GTP.leuW-tRNA + 44 EF-Tu.GTP.leuZ-tRNA + 1584 EF-Tu.GTP.lys1-tRNA + 352 EF-Tu.GTP.met1-tRNA + 924 EF-Tu.GTP.phe1-tRNA + 924 EF-Tu.GTP.pro1-tRNA + 264 EF-Tu.GTP.pro2-tRNA + 132 EF-Tu.GTP.proL-tRNA + 308 EF-Tu.GTP.proM-tRNA + 220 EF-Tu.GTP.ser1-tRNA + 176 EF-Tu.GTP.ser2-tRNA + 352 EF-Tu.GTP.ser3-tRNA + 616 EF-Tu.GTP.serV-tRNA + 1056 EF-Tu.GTP.thr1-tRNA + 132 EF-Tu.GTP.thr2-tRNA + 528 EF-Tu.GTP.thr3-tRNA + 88 EF-Tu.GTP.thrU-tRNA + 1012 EF-Tu.GTP.trpT-tRNA + 792 EF-Tu.GTP.tyr1-tRNA + 1540 EF-Tu.GTP.val1-tRNA + 396 EF-Tu.GTP.val2-tRNA + 396 EF-Tu.GTP.val3-tRNA + 165440 mg2 + rib_ini_b3829_44 → rib_70_elo1_b3829_44_cplx | several | - | - | -
tl_elo_b3829_44_rib2 | 33044 H2O + rib_70_elo1_b3829_44_cplx → 33044 EF-G.GDP + 33044 EF-Tu.GDP + 2640 ala1_tRNA + 748 ala2_tRNA + 2068 arg1_tRNA + 44 argX_tRNA + 1100 asn1_tRNA + 2200 asp1_tRNA + 308 cysT_tRNA + 44 fmet_tRNA + 924 gln1_tRNA + 572 gln2_tRNA + 2288 glu1_tRNA + 1496 gly1_tRNA + 220 glyT_tRNA + 264 glyU_tRNA + 66088 H+ + 836 hisR_tRNA + 1672 ile1_tRNA + 88 ile2_tRNA + 2816 leu1_tRNA + 396 leu2_tRNA + 440 leuU_tRNA + 88 leuW_tRNA + 44 leuZ_tRNA + 1584 lys1_tRNA + 352 met1_tRNA + 165440 mg2 + 924 phe1_tRNA + 66088 Phosphate + 924 pro1_tRNA + 264 pro2_tRNA + 132 proL_tRNA + 308 proM_tRNA + rib_70_elo2_b3829_44_cplx + 220 ser1_tRNA + 176 ser2_tRNA + 352 ser3_tRNA + 616 serV_tRNA + 1056 thr1_tRNA + 132 thr2_tRNA + 528 thr3_tRNA + 88 thrU_tRNA + 1012 trpT_tRNA + 792 tyr1_tRNA + 1540 val1_tRNA + 396 val2_tRNA + 396 val3_tRNA | several | - | - | -
tl_elo_b3868_13_rib1 | 6084 EF-G.GTP + 507 EF-Tu.GTP.ala1-tRNA + 130 EF-Tu.GTP.ala2-tRNA + 416 EF-Tu.GTP.arg1-tRNA + 13 EF-Tu.GTP.argU-tRNA + 65 EF-Tu.GTP.argX-tRNA + 156 EF-Tu.GTP.asn1-tRNA + 325 EF-Tu.GTP.asp1-tRNA + 26 EF-Tu.GTP.cysT-tRNA + 299 EF-Tu.GTP.gln1-tRNA + 78 EF-Tu.GTP.gln2-tRNA + 455 EF-Tu.GTP.glu1-tRNA + 312 EF-Tu.GTP.gly1-tRNA + 13 EF-Tu.GTP.glyT-tRNA + 104 EF-Tu.GTP.glyU-tRNA + 195 EF-Tu.GTP.hisR-tRNA + 299 EF-Tu.GTP.ile1-tRNA + 13 EF-Tu.GTP.ile2-tRNA + 429 EF-Tu.GTP.leu1-tRNA + 65 EF-Tu.GTP.leu2-tRNA + 169 EF-Tu.GTP.leuU-tRNA + 26 EF-Tu.GTP.leuW-tRNA + 78 EF-Tu.GTP.leuZ-tRNA + 182 EF-Tu.GTP.lys1-tRNA + 130 EF-Tu.GTP.met1-tRNA + 182 EF-Tu.GTP.phe1-tRNA + 169 EF-Tu.GTP.pro1-tRNA + 39 EF-Tu.GTP.proL-tRNA + 78 EF-Tu.GTP.proM-tRNA + 65 EF-Tu.GTP.ser1-tRNA + 26 EF-Tu.GTP.ser2-tRNA + 26 EF-Tu.GTP.ser3-tRNA + 39 EF-Tu.GTP.serT-tRNA + 104 EF-Tu.GTP.serV-tRNA + 117 EF-Tu.GTP.thr1-tRNA + 39 EF-Tu.GTP.thr2-tRNA + 169 EF-Tu.GTP.thr3-tRNA + 13 EF-Tu.GTP.thrU-tRNA + 91 EF-Tu.GTP.trpT-tRNA + 65 EF-Tu.GTP.tyr1-tRNA + 221 EF-Tu.GTP.val1-tRNA + 65 EF-Tu.GTP.val2-tRNA + 91 EF-Tu.GTP.val3-tRNA + 30420 mg2 + rib_ini_b3868_13 → rib_70_elo1_b3868_13_cplx | several | - | - | -
tl_elo_b3868_13_rib2 | 6071 H2O + rib_70_elo1_b3868_13_cplx → 6071 EF-G.GDP + 6071 EF-Tu.GDP + 507 ala1_tRNA + 130 ala2_tRNA + 416 arg1_tRNA + 13 argU_tRNA + 65 argX_tRNA + 156 asn1_tRNA + 325 asp1_tRNA + 26 cysT_tRNA + 13 fmet_tRNA + 299 gln1_tRNA + 78 gln2_tRNA + 442 glu1_tRNA + 312 gly1_tRNA + 13 glyT_tRNA + 104 glyU_tRNA + 12142 H+ + 195 hisR_tRNA + 299 ile1_tRNA + 13 ile2_tRNA + 429 leu1_tRNA + 65 leu2_tRNA + 169 leuU_tRNA + 26 leuW_tRNA + 78 leuZ_tRNA + 182 lys1_tRNA + 130 met1_tRNA + 30420 mg2 + 182 phe1_tRNA + 12142 Phosphate + 169 pro1_tRNA + 39 proL_tRNA + 78 proM_tRNA + rib_70_elo2_b3868_13_cplx + 65 ser1_tRNA + 26 ser2_tRNA + 26 ser3_tRNA + 39 serT_tRNA + 104 serV_tRNA + 117 thr1_tRNA + 39 thr2_tRNA + 169 thr3_tRNA + 13 thrU_tRNA + 91 trpT_tRNA + 65 tyr1_tRNA + 221 val1_tRNA + 65 val2_tRNA + 91 val3_tRNA | several | - | - | -
tl_elo_b3868_1_rib1 | 468 EF-G.GTP + 39 EF-Tu.GTP.ala1-tRNA + 10 EF-Tu.GTP.ala2-tRNA + 32 EF-Tu.GTP.arg1-tRNA + EF-Tu.GTP.argU-tRNA + 5 EF-Tu.GTP.argX-tRNA + 12 EF-Tu.GTP.asn1-tRNA + 25 EF-Tu.GTP.asp1-tRNA + 2 EF-Tu.GTP.cysT-tRNA + 23 EF-Tu.GTP.gln1-tRNA + 6 EF-Tu.GTP.gln2-tRNA + 35 EF-Tu.GTP.glu1-tRNA + 24 EF-Tu.GTP.gly1-tRNA + EF-Tu.GTP.glyT-tRNA + 8 EF-Tu.GTP.glyU-tRNA + 15 EF-Tu.GTP.hisR-tRNA + 23 EF-Tu.GTP.ile1-tRNA + EF-Tu.GTP.ile2-tRNA + 33 EF-Tu.GTP.leu1-tRNA + 5 EF-Tu.GTP.leu2-tRNA + 13 EF-Tu.GTP.leuU-tRNA + 2 EF-Tu.GTP.leuW-tRNA + 6 EF-Tu.GTP.leuZ-tRNA + 14 EF-Tu.GTP.lys1-tRNA + 10 EF-Tu.GTP.met1-tRNA + 14 EF-Tu.GTP.phe1-tRNA + 13 EF-Tu.GTP.pro1-tRNA + 3 EF-Tu.GTP.proL-tRNA + 6 EF-Tu.GTP.proM-tRNA + 5 EF-Tu.GTP.ser1-tRNA + 2 EF-Tu.GTP.ser2-tRNA + 2 EF-Tu.GTP.ser3-tRNA + 3 EF-Tu.GTP.serT-tRNA + 8 EF-Tu.GTP.serV-tRNA + 9 EF-Tu.GTP.thr1-tRNA + 3 EF-Tu.GTP.thr2-tRNA + 13 EF-Tu.GTP.thr3-tRNA + EF-Tu.GTP.thrU-tRNA + 7 EF-Tu.GTP.trpT-tRNA + 5 EF-Tu.GTP.tyr1-tRNA + 17 EF-Tu.GTP.val1-tRNA + 5 EF-Tu.GTP.val2-tRNA + 7 EF-Tu.GTP.val3-tRNA + 2340 mg2 + rib_ini_b3868_1 → rib_70_elo1_b3868_1_cplx | several | - | - | -
tl_elo_b3868_1_rib2 | 467 H2O + rib_70_elo1_b3868_1_cplx → 467 EF-G.GDP + 467 EF-Tu.GDP + 39 ala1_tRNA + 10 ala2_tRNA + 32 arg1_tRNA + argU_tRNA + 5 argX_tRNA + 12 asn1_tRNA + 25 asp1_tRNA + 2 cysT_tRNA + fmet_tRNA + 23 gln1_tRNA + 6 gln2_tRNA + 34 glu1_tRNA + 24 gly1_tRNA + glyT_tRNA + 8 glyU_tRNA + 934 H+ + 15 hisR_tRNA + 23 ile1_tRNA + ile2_tRNA + 33 leu1_tRNA + 5 leu2_tRNA + 13 leuU_tRNA + 2 leuW_tRNA + 6 leuZ_tRNA + 14 lys1_tRNA + 10 met1_tRNA + 2340 mg2 + 14 phe1_tRNA + 934 Phosphate + 13 pro1_tRNA + 3 proL_tRNA + 6 proM_tRNA + rib_70_elo2_b3868_1_cplx + 5 ser1_tRNA + 2 ser2_tRNA + 2 ser3_tRNA + 3 serT_tRNA + 8 serV_tRNA + 9 thr1_tRNA + 3 thr2_tRNA + 13 thr3_tRNA + thrU_tRNA + 7 trpT_tRNA + 5 tyr1_tRNA + 17 val1_tRNA + 5 val2_tRNA + 7 val3_tRNA | several | - | - | -
tl_elo_b3868_27_rib1 | 12636 EF-G.GTP + 1053 EF-Tu.GTP.ala1-tRNA + 270 EF-Tu.GTP.ala2-tRNA + 864 EF-Tu.GTP.arg1-tRNA + 27 EF-Tu.GTP.argU-tRNA + 135 EF-Tu.GTP.argX-tRNA + 324 EF-Tu.GTP.asn1-tRNA + 675 EF-Tu.GTP.asp1-tRNA + 54 EF-Tu.GTP.cysT-tRNA + 621 EF-Tu.GTP.gln1-tRNA + 162 EF-Tu.GTP.gln2-tRNA + 945 EF-Tu.GTP.glu1-tRNA + 648 EF-Tu.GTP.gly1-tRNA + 27 EF-Tu.GTP.glyT-tRNA + 216 EF-Tu.GTP.glyU-tRNA + 405 EF-Tu.GTP.hisR-tRNA + 621 EF-Tu.GTP.ile1-tRNA + 27 EF-Tu.GTP.ile2-tRNA + 891 EF-Tu.GTP.leu1-tRNA + 135 EF-Tu.GTP.leu2-tRNA + 351 EF-Tu.GTP.leuU-tRNA + 54 EF-Tu.GTP.leuW-tRNA + 162 EF-Tu.GTP.leuZ-tRNA + 378 EF-Tu.GTP.lys1-tRNA + 270 EF-Tu.GTP.met1-tRNA + 378 EF-Tu.GTP.phe1-tRNA + 351 EF-Tu.GTP.pro1-tRNA + 81 EF-Tu.GTP.proL-tRNA + 162 EF-Tu.GTP.proM-tRNA + 135 EF-Tu.GTP.ser1-tRNA + 54 EF-Tu.GTP.ser2-tRNA + 54 EF-Tu.GTP.ser3-tRNA + 81 EF-Tu.GTP.serT-tRNA + 216 EF-Tu.GTP.serV-tRNA + 243 EF-Tu.GTP.thr1-tRNA + 81 EF-Tu.GTP.thr2-tRNA + 351 EF-Tu.GTP.thr3-tRNA + 27 EF-Tu.GTP.thrU-tRNA + 189 EF-Tu.GTP.trpT-tRNA + 135 EF-Tu.GTP.tyr1-tRNA + 459 EF-Tu.GTP.val1-tRNA + 135 EF-Tu.GTP.val2-tRNA + 189 EF-Tu.GTP.val3-tRNA + 63180 mg2 + rib_ini_b3868_27 → rib_70_elo1_b3868_27_cplx | several | - | - | -
tl_elo_b3868_27_rib2 | 12609 H2O + rib_70_elo1_b3868_27_cplx → 12609 EF-G.GDP + 12609 EF-Tu.GDP + 1053 ala1_tRNA + 270 ala2_tRNA + 864 arg1_tRNA + 27 argU_tRNA + 135 argX_tRNA + 324 asn1_tRNA + 675 asp1_tRNA + 54 cysT_tRNA + 27 fmet_tRNA + 621 gln1_tRNA + 162 gln2_tRNA + 918 glu1_tRNA + 648 gly1_tRNA + 27 glyT_tRNA + 216 glyU_tRNA + 25218 H+ + 405 hisR_tRNA + 621 ile1_tRNA + 27 ile2_tRNA + 891 leu1_tRNA + 135 leu2_tRNA + 351 leuU_tRNA + 54 leuW_tRNA + 162 leuZ_tRNA + 378 lys1_tRNA + 270 met1_tRNA + 63180 mg2 + 378 phe1_tRNA + 25218 Phosphate + 351 pro1_tRNA + 81 proL_tRNA + 162 proM_tRNA + rib_70_elo2_b3868_27_cplx + 135 ser1_tRNA + 54 ser2_tRNA + 54 ser3_tRNA + 81 serT_tRNA + 216 serV_tRNA + 243 thr1_tRNA + 81 thr2_tRNA + 351 thr3_tRNA + 27 thrU_tRNA + 189 trpT_tRNA + 135 tyr1_tRNA + 459 val1_tRNA + 135 val2_tRNA + 189 val3_tRNA | several | - | - | -
tl_elo_b3869_10_rib1 | 3480 EF-G.GTP + 200 EF-Tu.GTP.ala1-tRNA + 60 EF-Tu.GTP.ala2-tRNA + 190 EF-Tu.GTP.arg1-tRNA + 10 EF-Tu.GTP.argW-tRNA + 40 EF-Tu.GTP.argX-tRNA + 140 EF-Tu.GTP.asn1-tRNA + 200 EF-Tu.GTP.asp1-tRNA + 160 EF-Tu.GTP.gln1-tRNA + 70 EF-Tu.GTP.gln2-tRNA + 220 EF-Tu.GTP.glu1-tRNA + 180 EF-Tu.GTP.gly1-tRNA + 80 EF-Tu.GTP.glyU-tRNA + 100 EF-Tu.GTP.hisR-tRNA + 240 EF-Tu.GTP.ile1-tRNA + 250 EF-Tu.GTP.leu1-tRNA + 80 EF-Tu.GTP.leu2-tRNA + 70 EF-Tu.GTP.leuU-tRNA + 40 EF-Tu.GTP.leuW-tRNA + 90 EF-Tu.GTP.leuZ-tRNA + 70 EF-Tu.GTP.lys1-tRNA + 70 EF-Tu.GTP.met1-tRNA + 70 EF-Tu.GTP.phe1-tRNA + 130 EF-Tu.GTP.pro1-tRNA + 40 EF-Tu.GTP.pro2-tRNA + 30 EF-Tu.GTP.proL-tRNA + 20 EF-Tu.GTP.proM-tRNA + 20 EF-Tu.GTP.ser1-tRNA + 10 EF-Tu.GTP.ser2-tRNA + 40 EF-Tu.GTP.ser3-tRNA + 30 EF-Tu.GTP.serT-tRNA + 100 EF-Tu.GTP.serV-tRNA + 90 EF-Tu.GTP.thr1-tRNA + 60 EF-Tu.GTP.thr3-tRNA + 20 EF-Tu.GTP.thrU-tRNA + 10 EF-Tu.GTP.trpT-tRNA + 70 EF-Tu.GTP.tyr1-tRNA + 110 EF-Tu.GTP.val1-tRNA + 40 EF-Tu.GTP.val2-tRNA + 30 EF-Tu.GTP.val3-tRNA + 17400 mg2 + rib_ini_b3869_10 → rib_70_elo1_b3869_10_cplx | several | - | - | -
tl_elo_b3869_10_rib2 | 3470 H2O + rib_70_elo1_b3869_10_cplx → 3470 EF-G.GDP + 3470 EF-Tu.GDP + 200 ala1_tRNA + 60 ala2_tRNA + 190 arg1_tRNA + 10 argW_tRNA + 40 argX_tRNA + 140 asn1_tRNA + 200 asp1_tRNA + 10 fmet_tRNA + 160 gln1_tRNA + 70 gln2_tRNA + 220 glu1_tRNA + 180 gly1_tRNA + 80 glyU_tRNA + 6940 H+ + 100 hisR_tRNA + 240 ile1_tRNA + 250 leu1_tRNA + 80 leu2_tRNA + 70 leuU_tRNA + 40 leuW_tRNA + 90 leuZ_tRNA + 60 lys1_tRNA + 70 met1_tRNA + 17400 mg2 + 70 phe1_tRNA + 6940 Phosphate + 130 pro1_tRNA + 40 pro2_tRNA + 30 proL_tRNA + 20 proM_tRNA + rib_70_elo2_b3869_10_cplx + 20 ser1_tRNA + 10 ser2_tRNA + 40 ser3_tRNA + 30 serT_tRNA + 100 serV_tRNA + 90 thr1_tRNA + 60 thr3_tRNA + 20 thrU_tRNA + 10 trpT_tRNA + 70 tyr1_tRNA + 110 val1_tRNA + 40 val2_tRNA + 30 val3_tRNA | several | - | - | -